Published model iJN678: Ubiquinone and other pterpenoids biosynthesis
Organism: Synechocystis sp. PCC 6803
7 reactions and 5 genes.
The model file names no subsystems; reactions are grouped by the subsystem or pathway that their identifiers have in BiGG, VMH, KEGG or MetaCyc, so a group may be only a fragment of its pathway.

1. homogenitisate phytyltransferase, EC 2.5.1.115
   H+ + Homogentisate + Phytyl diphosphate -> 2-Methyl-6-phytylquinol + CO2 + Diphosphate  (cytosplasm)
   Genes: slr1736

2. 2-methyl-6-phytylbenzoquinone methyltransferase, EC 2.1.1.295
   2-Methyl-6-phytylquinol + S-Adenosyl-L-methionine <-> 2,3-Dimethyl-5-phytylquinol + S-Adenosyl-L-homocysteine + H+  (cytosplasm)
   Genes: Sll0418

3. tocopherol cyclase (g), EC 5.5.1.24
   2,3-Dimethyl-5-phytylquinol <-> gamma-Tocopherol  (cytosplasm)
   Genes: slr1737

4. tocopherol O-methyltransferase, EC 2.1.1.95
   S-Adenosyl-L-methionine + gamma-Tocopherol <-> S-Adenosyl-L-homocysteine + alpha-Tocopherol + H+  (cytosplasm)
   Genes: slr0089

5. tocopherol O-methyltransferase(2), EC 2.1.1.95
   S-Adenosyl-L-methionine + delta-Tocopherol <-> S-Adenosyl-L-homocysteine + beta-Tocopherol + H+  (cytosplasm)
   Genes: slr0089

6. tocopherol cyclase (d), EC 5.5.1.24
   2-Methyl-6-phytylquinol -> delta-Tocopherol  (cytosplasm)
   Genes: slr1737

7. 1,4-dihydroxy-2-naphthoate phytyltransferase
   1,4-Dihydroxy-2-naphthoate + 2 Oxidized ferredoxin + Phytyl diphosphate -> CO2 + Demethylphylloquinone + 2 Reduced ferredoxin + H+ + Diphosphate  (cytosplasm)
   Genes: slr1518

Genes: slr1736, Sll0418, slr0089, slr1737, slr1518